Fatty acid metabolism - Streptomyces sp. TN58
KEGG pathway sttn01212
Organism: Streptomyces sp. TN58 (Prokaryotes > Bacteria > Actinomycetota > Streptomyces)
Projected from a reference pathway through KEGG orthologs, so not all of it need apply to this organism.
Class: Pathway map

beta-Oxidation (module M00087, complete in this genome)
Step 1: Palmitoyl-CoA => trans-Hexadec-2-enoyl-CoA. Palmitoyl-CoA + FAD <=> trans-Hexadec-2-enoyl-CoA + FADH2 (R01279, EC 1.3.8.7, 1.3.8.8). Catalysed by acyl-CoA dehydrogenase: BSL84_07255, BSL84_25780, BSL84_29055, BSL84_33080; long-chain-acyl-CoA dehydrogenase: BSL84_11890, BSL84_28305.
Step 2: trans-Hexadec-2-enoyl-CoA <=> (S)-3-Hydroxyhexadecanoyl-CoA. (S)-3-Hydroxyhexadecanoyl-CoA <=> trans-Hexadec-2-enoyl-CoA + H2O (R04738, EC 4.2.1.17). Catalysed by enoyl-CoA hydratase: BSL84_23375; 3-hydroxyacyl-CoA dehydrogenase / enoyl-CoA hydratase / 3-hydroxybutyryl-CoA epimerase: BSL84_28315.
Step 3: (S)-3-Hydroxyhexadecanoyl-CoA <=> 3-Oxopalmitoyl-CoA. (S)-3-Hydroxyhexadecanoyl-CoA + NAD+ <=> 3-Oxopalmitoyl-CoA + NADH + H+ (R04737, EC 1.1.1.35). Catalysed by 3-hydroxyacyl-CoA dehydrogenase / enoyl-CoA hydratase / 3-hydroxybutyryl-CoA epimerase: BSL84_28315.
Step 4: 3-Oxopalmitoyl-CoA <=> Tetradecanoyl-CoA + Acetyl-CoA. Tetradecanoyl-CoA + Acetyl-CoA <=> CoA + 3-Oxopalmitoyl-CoA (R03991, EC 2.3.1.16). Catalysed by acetyl-CoA acyltransferase: BSL84_10245, BSL84_26120.
Step 5: Tetradecanoyl-CoA => trans-Tetradec-2-enoyl-CoA. Tetradecanoyl-CoA + FAD <=> trans-Tetradec-2-enoyl-CoA + FADH2 (R03990, EC 1.3.8.7, 1.3.8.8). Catalysed by acyl-CoA dehydrogenase: BSL84_07255, BSL84_25780, BSL84_29055, BSL84_33080; long-chain-acyl-CoA dehydrogenase: BSL84_11890, BSL84_28305.
Step 6: trans-Tetradec-2-enoyl-CoA <=> (S)-3-Hydroxytetradecanoyl-CoA. (S)-3-Hydroxytetradecanoyl-CoA <=> trans-Tetradec-2-enoyl-CoA + H2O (R04740, EC 4.2.1.17). Catalysed by enoyl-CoA hydratase: BSL84_23375; 3-hydroxyacyl-CoA dehydrogenase / enoyl-CoA hydratase / 3-hydroxybutyryl-CoA epimerase: BSL84_28315.
Step 7: (S)-3-Hydroxytetradecanoyl-CoA <=> 3-Oxotetradecanoyl-CoA. (S)-3-Hydroxytetradecanoyl-CoA + NAD+ <=> 3-Oxotetradecanoyl-CoA + NADH (R04739, EC 1.1.1.35). Catalysed by 3-hydroxyacyl-CoA dehydrogenase / enoyl-CoA hydratase / 3-hydroxybutyryl-CoA epimerase: BSL84_28315.
Step 8: 3-Oxotetradecanoyl-CoA <=> Lauroyl-CoA + Acetyl-CoA. Lauroyl-CoA + Acetyl-CoA <=> CoA + 3-Oxotetradecanoyl-CoA (R03858, EC 2.3.1.16). Catalysed by acetyl-CoA acyltransferase: BSL84_10245, BSL84_26120.
Step 9: Lauroyl-CoA => 2-trans-Dodecenoyl-CoA. Lauroyl-CoA + FAD <=> 2-trans-Dodecenoyl-CoA + FADH2 (R03857, EC 1.3.8.7, 1.3.8.8). Catalysed by acyl-CoA dehydrogenase: BSL84_07255, BSL84_25780, BSL84_29055, BSL84_33080; long-chain-acyl-CoA dehydrogenase: BSL84_11890, BSL84_28305.
Step 10: 2-trans-Dodecenoyl-CoA <=> (S)-3-Hydroxydodecanoyl-CoA. (S)-3-Hydroxydodecanoyl-CoA <=> 2-trans-Dodecenoyl-CoA + H2O (R04170, EC 4.2.1.17). Catalysed by enoyl-CoA hydratase: BSL84_23375; 3-hydroxyacyl-CoA dehydrogenase / enoyl-CoA hydratase / 3-hydroxybutyryl-CoA epimerase: BSL84_28315.
Step 11: (S)-3-Hydroxydodecanoyl-CoA <=> 3-Oxododecanoyl-CoA. (S)-3-Hydroxydodecanoyl-CoA + NAD+ <=> 3-Oxododecanoyl-CoA + NADH + H+ (R04741, EC 1.1.1.35). Catalysed by 3-hydroxyacyl-CoA dehydrogenase / enoyl-CoA hydratase / 3-hydroxybutyryl-CoA epimerase: BSL84_28315.
Step 12: 3-Oxododecanoyl-CoA <=> Decanoyl-CoA + Acetyl-CoA. Decanoyl-CoA + Acetyl-CoA <=> CoA + 3-Oxododecanoyl-CoA (R04742, EC 2.3.1.16). Catalysed by acetyl-CoA acyltransferase: BSL84_10245, BSL84_26120.
Step 13: Decanoyl-CoA => trans-Dec-2-enoyl-CoA. Decanoyl-CoA + FAD <=> trans-Dec-2-enoyl-CoA + FADH2 (R04754, EC 1.3.8.7, 1.3.8.8). Catalysed by acyl-CoA dehydrogenase: BSL84_07255, BSL84_25780, BSL84_29055, BSL84_33080; long-chain-acyl-CoA dehydrogenase: BSL84_11890, BSL84_28305.
Step 14: trans-Dec-2-enoyl-CoA <=> (S)-Hydroxydecanoyl-CoA. (S)-Hydroxydecanoyl-CoA <=> trans-Dec-2-enoyl-CoA + H2O (R04744, EC 4.2.1.17). Catalysed by enoyl-CoA hydratase: BSL84_23375; 3-hydroxyacyl-CoA dehydrogenase / enoyl-CoA hydratase / 3-hydroxybutyryl-CoA epimerase: BSL84_28315.
Step 15: (S)-Hydroxydecanoyl-CoA <=> 3-Oxodecanoyl-CoA. Reaction R04743. No gene is listed for this step.
Step 16: 3-Oxodecanoyl-CoA <=> Octanoyl-CoA + Acetyl-CoA. Octanoyl-CoA + Acetyl-CoA <=> CoA + 3-Oxodecanoyl-CoA (R03778, EC 2.3.1.16). Catalysed by acetyl-CoA acyltransferase: BSL84_10245, BSL84_26120.
Step 17: Octanoyl-CoA => trans-Oct-2-enoyl-CoA. Octanoyl-CoA + FAD <=> trans-Oct-2-enoyl-CoA + FADH2 (R03777, EC 1.3.8.7, 1.3.8.8). Catalysed by acyl-CoA dehydrogenase: BSL84_07255, BSL84_25780, BSL84_29055, BSL84_33080; long-chain-acyl-CoA dehydrogenase: BSL84_11890, BSL84_28305.
Step 18: trans-Oct-2-enoyl-CoA <=> (S)-3-Hydroxyoctanoyl-CoA. (S)-3-Hydroxyoctanoyl-CoA <=> trans-Oct-2-enoyl-CoA + H2O (R04746, EC 4.2.1.17). Catalysed by enoyl-CoA hydratase: BSL84_23375; 3-hydroxyacyl-CoA dehydrogenase / enoyl-CoA hydratase / 3-hydroxybutyryl-CoA epimerase: BSL84_28315.
Step 19: (S)-3-Hydroxyoctanoyl-CoA <=> 3-Oxooctanoyl-CoA. (S)-3-Hydroxyoctanoyl-CoA + NAD+ <=> 3-Oxooctanoyl-CoA + NADH + H+ (R04745, EC 1.1.1.35). Catalysed by 3-hydroxyacyl-CoA dehydrogenase / enoyl-CoA hydratase / 3-hydroxybutyryl-CoA epimerase: BSL84_28315.
Step 20: 3-Oxooctanoyl-CoA <=> Hexanoyl-CoA + Acetyl-CoA. Hexanoyl-CoA + Acetyl-CoA <=> CoA + 3-Oxooctanoyl-CoA (R04747, EC 2.3.1.16). Catalysed by acetyl-CoA acyltransferase: BSL84_10245, BSL84_26120.
Step 21: Hexanoyl-CoA => trans-Hex-2-enoyl-CoA. Hexanoyl-CoA + FAD <=> trans-Hex-2-enoyl-CoA + FADH2 (R04751, EC 1.3.8.7, 1.3.8.8). Catalysed by acyl-CoA dehydrogenase: BSL84_07255, BSL84_25780, BSL84_29055, BSL84_33080; long-chain-acyl-CoA dehydrogenase: BSL84_11890, BSL84_28305.
Step 22: trans-Hex-2-enoyl-CoA <=> (S)-Hydroxyhexanoyl-CoA. (S)-Hydroxyhexanoyl-CoA <=> trans-Hex-2-enoyl-CoA + H2O (R04749, EC 4.2.1.17). Catalysed by enoyl-CoA hydratase: BSL84_23375; 3-hydroxyacyl-CoA dehydrogenase / enoyl-CoA hydratase / 3-hydroxybutyryl-CoA epimerase: BSL84_28315.
Step 23: (S)-Hydroxyhexanoyl-CoA <=> 3-Oxohexanoyl-CoA. (S)-Hydroxyhexanoyl-CoA + NAD+ <=> 3-Oxohexanoyl-CoA + NADH + H+ (R04748, EC 1.1.1.35). Catalysed by 3-hydroxyacyl-CoA dehydrogenase / enoyl-CoA hydratase / 3-hydroxybutyryl-CoA epimerase: BSL84_28315.
Step 24: 3-Oxohexanoyl-CoA <=> Butanoyl-CoA + Acetyl-CoA. Acetyl-CoA + Butanoyl-CoA <=> CoA + 3-Oxohexanoyl-CoA (R01177, EC 2.3.1.16, 2.3.1.9). Catalysed by acetyl-CoA C-acetyltransferase: BSL84_03225, BSL84_08740, BSL84_10400, BSL84_13275, BSL84_23090, BSL84_28310; acetyl-CoA acyltransferase: BSL84_10245, BSL84_26120.
Step 25: Butanoyl-CoA <=> Crotonoyl-CoA. Butanoyl-CoA + FAD <=> FADH2 + Crotonoyl-CoA (R01175, EC 1.3.8.7). Catalysed by acyl-CoA dehydrogenase: BSL84_07255, BSL84_25780, BSL84_29055, BSL84_33080.
Step 26: Crotonoyl-CoA <=> (S)-3-Hydroxybutanoyl-CoA. (S)-3-Hydroxybutanoyl-CoA <=> Crotonoyl-CoA + H2O (R03026, EC 4.2.1.17). Catalysed by enoyl-CoA hydratase: BSL84_23375; 3-hydroxyacyl-CoA dehydrogenase / enoyl-CoA hydratase / 3-hydroxybutyryl-CoA epimerase: BSL84_28315.
Step 27: (S)-3-Hydroxybutanoyl-CoA <=> Acetoacetyl-CoA. (S)-3-Hydroxybutanoyl-CoA + NAD+ <=> Acetoacetyl-CoA + NADH + H+ (R01975, EC 1.1.1.35). Catalysed by 3-hydroxyacyl-CoA dehydrogenase / enoyl-CoA hydratase / 3-hydroxybutyryl-CoA epimerase: BSL84_28315.
Step 28: Acetoacetyl-CoA <=> Acetyl-CoA. 2 Acetyl-CoA <=> CoA + Acetoacetyl-CoA (R00238, EC 2.3.1.16, 2.3.1.9). Catalysed by acetyl-CoA C-acetyltransferase: BSL84_03225, BSL84_08740, BSL84_10400, BSL84_13275, BSL84_23090, BSL84_28310; acetyl-CoA acyltransferase: BSL84_10245, BSL84_26120.

Fatty acid biosynthesis, initiation (module M00082, partly present)
Step 1: Acetyl-CoA => Malonyl-CoA. ATP + Acetyl-CoA + HCO3- <=> ADP + Orthophosphate + Malonyl-CoA (R00742, EC 6.4.1.2). Catalysed by acetyl-CoA/propionyl-CoA/long-chain acyl-CoA carboxylase, biotin carboxylase, biotin carboxyl carrier protein: BSL84_20850.
Step 2: Malonyl-CoA => Malonyl-[acyl-carrier protein]. Malonyl-CoA + Acyl-carrier protein <=> CoA + Malonyl-[acyl-carrier protein] (R01626, EC 2.3.1.39). Catalysed by [acyl-carrier-protein] S-malonyltransferase: BSL84_10640, BSL84_20880.
Step 3: From the substrate of step 1: Acetyl-CoA => Acetyl-[acyl-carrier protein]. Reaction R01624. No gene is listed for this step.
Step 4: Acetyl-[acyl-carrier protein] + Malonyl-[acyl-carrier protein] => Acetoacetyl-[acp]. Acetyl-[acyl-carrier protein] + Malonyl-[acyl-carrier protein] <=> Acetoacetyl-[acp] + CO2 + Acyl-carrier protein (R04355, EC 2.3.1.179). Catalysed by 3-oxoacyl-[acyl-carrier-protein] synthase II: BSL84_04745, BSL84_10655, BSL84_14025, BSL84_14030, BSL84_20930.
- Alternative to steps 3-4: Acetyl-CoA + Malonyl-[acyl-carrier protein] => Acetoacetyl-[acp]. Acetyl-CoA + Malonyl-[acyl-carrier protein] <=> Acetoacetyl-[acp] + CoA + CO2 (R10707, EC 2.3.1.180). Catalysed by 3-oxoacyl-[acyl-carrier-protein] synthase III: BSL84_10645, BSL84_14110, BSL84_28115.

Further reactions
- Acetoacetyl-[acp] => (3R)-3-Hydroxybutanoyl-[acyl-carrier protein]. (3R)-3-Hydroxybutanoyl-[acyl-carrier protein] + NADP+ <=> Acetoacetyl-[acp] + NADPH + H+ (R04533, EC 1.1.1.100). Catalysed by 3-oxoacyl-[acyl-carrier protein] reductase: BSL84_05275, BSL84_07890, BSL84_08005, BSL84_08750, BSL84_14020, BSL84_24630, BSL84_27145.
- Butyryl-[acp] + Malonyl-[acyl-carrier protein] => 3-Oxohexanoyl-[acp]. Butyryl-[acp] + Malonyl-[acyl-carrier protein] <=> 3-Oxohexanoyl-[acp] + CO2 + Acyl-carrier protein (R04952, EC 2.3.1.179). Catalysed by 3-oxoacyl-[acyl-carrier-protein] synthase II: BSL84_04745, BSL84_10655, BSL84_14025, BSL84_14030, BSL84_20930.
- 3-Oxohexanoyl-[acp] => (3R)-3-Hydroxyhexanoyl-[acyl-carrier protein]. (3R)-3-Hydroxyhexanoyl-[acyl-carrier protein] + NADP+ <=> 3-Oxohexanoyl-[acp] + NADPH + H+ (R04953, EC 1.1.1.100). Catalysed by 3-oxoacyl-[acyl-carrier protein] reductase: BSL84_05275, BSL84_07890, BSL84_08005, BSL84_08750, BSL84_14020, BSL84_24630, BSL84_27145.
- Hexanoyl-[acp] + Malonyl-[acyl-carrier protein] => 3-Oxooctanoyl-[acp]. Hexanoyl-[acp] + Malonyl-[acyl-carrier protein] <=> 3-Oxooctanoyl-[acp] + CO2 + Acyl-carrier protein (R04957, EC 2.3.1.179). Catalysed by 3-oxoacyl-[acyl-carrier-protein] synthase II: BSL84_04745, BSL84_10655, BSL84_14025, BSL84_14030, BSL84_20930.
- 3-Oxooctanoyl-[acp] => (3R)-3-Hydroxyoctanoyl-[acyl-carrier protein]. (3R)-3-Hydroxyoctanoyl-[acyl-carrier protein] + NADP+ <=> 3-Oxooctanoyl-[acp] + NADPH + H+ (R04536, EC 1.1.1.100). Catalysed by 3-oxoacyl-[acyl-carrier protein] reductase: BSL84_05275, BSL84_07890, BSL84_08005, BSL84_08750, BSL84_14020, BSL84_24630, BSL84_27145.
- Octanoyl-[acp] + Malonyl-[acyl-carrier protein] => 3-Oxodecanoyl-[acp]. Octanoyl-[acp] + Malonyl-[acyl-carrier protein] <=> 3-Oxodecanoyl-[acp] + CO2 + Acyl-carrier protein (R04960, EC 2.3.1.179). Catalysed by 3-oxoacyl-[acyl-carrier-protein] synthase II: BSL84_04745, BSL84_10655, BSL84_14025, BSL84_14030, BSL84_20930.
- 3-Oxodecanoyl-[acp] => (3R)-3-Hydroxydecanoyl-[acyl-carrier protein]. (3R)-3-Hydroxydecanoyl-[acyl-carrier protein] + NADP+ <=> 3-Oxodecanoyl-[acp] + NADPH (R04534, EC 1.1.1.100). Catalysed by 3-oxoacyl-[acyl-carrier protein] reductase: BSL84_05275, BSL84_07890, BSL84_08005, BSL84_08750, BSL84_14020, BSL84_24630, BSL84_27145.
- Decanoyl-[acp] + Malonyl-[acyl-carrier protein] => 3-Oxododecanoyl-[acp]. Decanoyl-[acp] + Malonyl-[acyl-carrier protein] <=> 3-Oxododecanoyl-[acp] + CO2 + Acyl-carrier protein (R04963, EC 2.3.1.179). Catalysed by 3-oxoacyl-[acyl-carrier-protein] synthase II: BSL84_04745, BSL84_10655, BSL84_14025, BSL84_14030, BSL84_20930.
- 3-Oxododecanoyl-[acp] => (3R)-3-Hydroxydodecanoyl-[acyl-carrier protein]. (3R)-3-Hydroxydodecanoyl-[acyl-carrier protein] + NADP+ <=> 3-Oxododecanoyl-[acp] + NADPH + H+ (R04964, EC 1.1.1.100). Catalysed by 3-oxoacyl-[acyl-carrier protein] reductase: BSL84_05275, BSL84_07890, BSL84_08005, BSL84_08750, BSL84_14020, BSL84_24630, BSL84_27145.
- Dodecanoyl-[acyl-carrier protein] + Malonyl-[acyl-carrier protein] => 3-Oxotetradecanoyl-[acp]. Dodecanoyl-[acyl-carrier protein] + Malonyl-[acyl-carrier protein] <=> 3-Oxotetradecanoyl-[acp] + CO2 + Acyl-carrier protein (R04726, EC 2.3.1.179). Catalysed by 3-oxoacyl-[acyl-carrier-protein] synthase II: BSL84_04745, BSL84_10655, BSL84_14025, BSL84_14030, BSL84_20930.
- 3-Oxotetradecanoyl-[acp] => (3R)-3-Hydroxytetradecanoyl-[acyl-carrier protein]. (3R)-3-Hydroxytetradecanoyl-[acyl-carrier protein] + NADP+ <=> 3-Oxotetradecanoyl-[acp] + NADPH + H+ (R04566, EC 1.1.1.100). Catalysed by 3-oxoacyl-[acyl-carrier protein] reductase: BSL84_05275, BSL84_07890, BSL84_08005, BSL84_08750, BSL84_14020, BSL84_24630, BSL84_27145.
- Tetradecanoyl-[acp] + Malonyl-[acyl-carrier protein] => 3-Oxohexadecanoyl-[acp]. Tetradecanoyl-[acp] + Malonyl-[acyl-carrier protein] <=> 3-Oxohexadecanoyl-[acp] + CO2 + Acyl-carrier protein (R04968, EC 2.3.1.179). Catalysed by 3-oxoacyl-[acyl-carrier-protein] synthase II: BSL84_04745, BSL84_10655, BSL84_14025, BSL84_14030, BSL84_20930.
- 3-Oxohexadecanoyl-[acp] => (3R)-3-Hydroxypalmitoyl-[acyl-carrier protein]. (3R)-3-Hydroxypalmitoyl-[acyl-carrier protein] + NADP+ <=> 3-Oxohexadecanoyl-[acp] + NADPH + H+ (R04543, EC 1.1.1.100). Catalysed by 3-oxoacyl-[acyl-carrier protein] reductase: BSL84_05275, BSL84_07890, BSL84_08005, BSL84_08750, BSL84_14020, BSL84_24630, BSL84_27145.
- Hexadecanoic acid => Palmitoyl-CoA. ATP + Hexadecanoic acid + CoA <=> AMP + Palmitoyl-CoA + Diphosphate (R01280, EC 6.2.1.3). Catalysed by long-chain-fatty-acid---CoA ligase: BSL84_03275, BSL84_07265, BSL84_09375, BSL84_11150, BSL84_14090, BSL84_19425, BSL84_28085.
- Hexadecanoyl-[acp] => 3-Oxostearoyl-[acp]. Hexadecanoyl-[acp] + Malonyl-[acyl-carrier protein] <=> 3-Oxostearoyl-[acp] + Acyl-carrier protein + CO2 (R07762, EC 2.3.1.179). Catalysed by 3-oxoacyl-[acyl-carrier-protein] synthase II: BSL84_04745, BSL84_10655, BSL84_14025, BSL84_14030, BSL84_20930.
- 3-Oxostearoyl-[acp] => (3R)-3-Hydroxyoctadecanoyl-[acyl-carrier protein]. 3-Oxostearoyl-[acp] + NADPH + H+ <=> (3R)-3-Hydroxyoctadecanoyl-[acyl-carrier protein] + NADP+ (R07763, EC 1.1.1.100). Catalysed by 3-oxoacyl-[acyl-carrier protein] reductase: BSL84_05275, BSL84_07890, BSL84_08005, BSL84_08750, BSL84_14020, BSL84_24630, BSL84_27145.
- Links Octadecanoyl-[acyl-carrier protein] and Oleoyl-[acyl-carrier protein]. Octadecanoyl-[acyl-carrier protein] + 2 Reduced ferredoxin + Oxygen + 2 H+ <=> Oleoyl-[acyl-carrier protein] + 2 Oxidized ferredoxin + 2 H2O (R03370, EC 1.14.19.2). Catalysed by acyl-[acyl-carrier protein] desaturase: BSL84_28250.
- Links Stearoyl-CoA and Oleoyl-CoA. Stearoyl-CoA + 2 Ferrocytochrome b5 + Oxygen + 2 H+ <=> Oleoyl-CoA + 2 Ferricytochrome b5 + 2 H2O (R02222, EC 1.14.19.1). Catalysed by stearoyl-CoA desaturase (Delta-9 desaturase): BSL84_13480.

Modules complete in this genome
- beta-Oxidation, acyl-CoA synthesis (M00086)
- beta-Oxidation (M00087)
